starch biosynthesis in an organism or community that the file does not name
Subsystem of Cecum.out.p_ctg.gfa.seq.fa.len.linear.fa.bin.684 (ParkinsonLab/ChickenGIT_modeling), a genome-scale metabolic model of an organism or community that the file does not name. It holds 6 reactions and 5 genes.

1. ATP:alpha-D-glucose-1-phosphate adenylyltransferase, EC 2.7.7.27
   ATP + Glucose-1-phosphate ⇌ PPi + ADPglucose  (cytosol)
   Genes: sequence_7_80456_81544 or sequence_7_81736_82830 or sequence_8_26786_27874 or sequence_8_28066_29160

2. alpha-D-Glucose 1-phosphate 1,6-phosphomutase, EC 5.4.2.2, 2.7.5.1
   Glucose-1-phosphate ⇌ D-glucose-6-phosphate  (cytosol)
   Genes: sequence_10_38137_36653

3. D-Ribose 1,5-phosphomutase, EC 5.4.2.2, 2.7.5.1
   Ribose 1-phosphate ⇌ ribose-5-phosphate  (cytosol)
   Genes: sequence_10_38137_36653

4. alpha-D-Hexose 1-phosphate 1,6-phosphomutase, EC 5.4.2.2, 2.7.5.1
   alpha-D-Hexose 1-phosphate ⇌ alpha-D-Hexose 6-phosphate  (cytosol)
   Genes: sequence_10_38137_36653

5. alpha-D-glucose 1,6-phosphomutase, EC 5.4.2.2, 2.7.5.1
   Glucose-1-phosphate ⇌ beta-D-Glucose 6-phosphate  (cytosol)
   Genes: sequence_10_38137_36653

6. D-Ribose 1,5-phosphomutase, EC 5.4.2.2, 2.7.5.1
   Ribose 1-phosphate ⇌ alpha-D-Ribose 5-phosphate  (cytosol)
   Genes: sequence_10_38137_36653